Sulfur metabolism in Bacillus thuringiensis serovar pakistani str T13001
Subsystem of AGORA2 Bacillus thuringiensis serovar pakistani str T13001, a genome-scale metabolic model of Bacillus thuringiensis serovar pakistani str T13001, version 2.01. It holds 6 reactions and 9 genes.

reaction | equation | compartment | EC | gene rule | PMID
APSRmq: Adenosine phosphosulfate reductase (Menaquinol) | Menaquinol 8 + Phosphoadenosine phosphosulfate → 2 H+ + Menaquinone 8 + adenosine 3,5-bismonophosphate(4-) + Sulfite | cytosol | 1.8.4.8 | 527027.3.4656_12.peg | -
FXXRDO: Sulfite reductase (ferredoxin) | 3 Oxidized ferredoxin + 3 H2O + Hydrogen sulfide ⇌ 3 Reduced ferredoxin + 2 H+ + Sulfite | cytosol | 1.8.7.1 | BTHUR0005_RS06910 | -
SULRi: sulfite reductase (NADPH2) | 5 H+ + 3 NADPH + Sulfite → 3 H2O + Hydrogen sulfide + 3 NADP+ | cytosol | 1.8.1.2 | 527027.3.2058_15.peg | -
TFMO2: FMN-dependent monooxygenase taurine | Reduced FMN + O2 + Taurine → Aminoacetaldehyde + FMN + H2O + H+ + Sulfite | cytosol | - | BTHUR0005_RS13595 | -
PAAMOR: AMP,sulfite:thioredoxin-disulfide oxidoreductase(adenosine-5-phosphosulfate-forming) | H2O + Phosphoadenosine phosphosulfate + Reduced thioredoxin → AMP + 2 H+ + phosphate + Sulfite + Oxidized thioredoxin | cytosol | 1.8.4.10 | BTHUR0005_RS06925 and BTHUR0005_RS06925 | -
TRDRr: Thioredoxin reductase (EC 1.8.1.9) | H+ + NADPH + Oxidized thioredoxin ⇌ NADP+ + Reduced thioredoxin | cytosol | 1.8.1.9 | BTHUR0005_RS02030 or BTHUR0005_RS24710 or BTHUR0005_RS07280 or BTHUR0005_RS23690 | -

Genes: 527027.3.4656_12.peg, BTHUR0005_RS06910, BTHUR0005_RS06925, 527027.3.2058_15.peg, BTHUR0005_RS13595, BTHUR0005_RS02030, BTHUR0005_RS24710, BTHUR0005_RS07280, BTHUR0005_RS23690